One subsystem of KBase model GCF_000815025.1, a genome-scale metabolic model of Coxiella endosymbiont of Amblyomma americanum: 11 reactions and 7 genes.
The model file names no subsystems; reactions are grouped by the subsystem or pathway that their identifiers have in BiGG, VMH, KEGG or MetaCyc, so a group may be only a fragment of its pathway.

1. ATP:shikimate 3-phosphotransferase, EC 2.7.1.71
   ATP + Shikimate ⇌ ADP + H+ + 3-phosphoshikimate  (cytosol)
   Genes: Z664_RS00135

2. Phosphoenolpyruvate:3-phosphoshikimate 5-O-(1-carboxyvinyl)-transferase, EC 2.5.1.19
   Phosphoenolpyruvate + 3-phosphoshikimate ⇌ Phosphate + 5-O--1-Carboxyvinyl-3-phosphoshikimate  (cytosol)
   Genes: Z664_RS02870

3. 5-O-(1-Carboxyvinyl)-3-phosphoshikimate phosphate-lyase (chorismate-forming), EC 4.2.3.5
   5-O--1-Carboxyvinyl-3-phosphoshikimate → Phosphate + Chorismate  (cytosol)
   Genes: Z664_RS02335

4. Chorismate pyruvatemutase, EC 5.4.99.5
   Chorismate → Prephenate  (cytosol)

5. prephenate hydro-lyase (decarboxylating; phenylpyruvate-forming), EC 4.2.1.51, 4.2.1.91
   H+ + Prephenate → H2O + CO2 + Phenylpyruvate  (cytosol)

6. Prephenate:NAD+ oxidoreductase(decarboxylating), EC 1.3.1.12
   NAD + Prephenate → NADH + CO2 + p-hydroxyphenylpyruvate  (cytosol)

7. Chorismate pyruvate-lyase (amino-accepting), EC 4.1.3.27
   L-Glutamine + Chorismate → Pyruvate + L-Glutamate + H+ + Anthranilate  (cytosol)

8. Shikimate:NADP+ 3-oxidoreductase, EC 1.1.1.25, 1.1.1.282
   NADP + Shikimate ⇌ NADPH + H+ + 3-Dehydroshikimate  (cytosol)
   Genes: Z664_RS00125

9. Phosphoenolpyruvate:D-erythrose-4-phosphate C-(1-carboxyvinyl)transferase (phosphate hydrolysing, 2-carboxy-2-oxoethyl-forming), EC 2.5.1.54, 4.1.2.15
   H2O + Phosphoenolpyruvate + D-Erythrose4-phosphate → Phosphate + DAHP  (cytosol)
   Genes: Z664_RS02465

10. 2-Dehydro-3-deoxy-D-arabino-heptonate 7-phosphate phosphate-lyase (cyclyzing), EC 4.2.3.4
   DAHP → Phosphate + 5-Dehydroquinate  (cytosol)
   Genes: Z664_RS00130

11. 3-Dehydroquinate hydro-lyase, EC 4.2.1.10
   5-Dehydroquinate → H2O + 3-Dehydroshikimate  (cytosol)
   Genes: Z664_RS02985

Genes: Z664_RS00135, Z664_RS00130, Z664_RS00125, Z664_RS02335, Z664_RS02870, Z664_RS02985, Z664_RS02465

Subsystem: Phenylalanine, tyrosine and tryptophan biosynthesis